One subsystem of Model Exported from COBRA Toolbox (yms-xjtu/gsmmv1), a genome-scale metabolic model of an organism or community that the file does not name: 11 reactions and 8 genes.

- 3 H2O + GTP → PPi + 3 H+ + Formate + 2,5-Diamino-6-(5'-phosphoribosylamino)-4-pyrimidineone in the cytosol. GTP 7,8-8,9-dihydrolase (diphosphate-forming) (EC 3.5.4.25), encoded by TX73_RS05620.
- H2O + H+ + 2,5-Diamino-6-(5'-phosphoribosylamino)-4-pyrimidineone → NH3 + 5-Amino-6--5-phosphoribosylaminouracil in the cytosol. 2,5-Diamino-6-hydroxy-4-(5-phosphoribosylamino)-pyrimidine 2-aminohydrolase (EC 3.5.4.26), encoded by TX73_RS14125.
- NADPH + H+ + 5-Amino-6--5-phosphoribosylaminouracil ⇌ NADP + 5-Amino-6--5-phosphoribitylaminouracil in the cytosol. 5-amino-6-(5-phosphoribitylamino)uracil:NADP+ 1'-oxidoreductase (EC 1.1.1.193), encoded by TX73_RS14125.
- H2O + 5-Amino-6--5-phosphoribitylaminouracil → Phosphate + 4--1-D-Ribitylamino-5-aminouracil in the cytosol. 5-amino-6-(5-phosphoribitylamino)uracil phosphatase (EC 3.1.3.104), encoded by TX73_RS04830.
- 4--1-D-Ribitylamino-5-aminouracil + 3-4-dihydroxy-2-butanone4-phosphate → 2 H2O + Phosphate + H+ + 6-7-Dimethyl-8--1-D-ribityllumazine in the cytosol. 5-amino-6-(D-ribitylamino)uracil butanedionetransferase (EC 2.5.1.78), encoded by TX73_RS14135.
- H+ + 2 6-7-Dimethyl-8--1-D-ribityllumazine → Riboflavin + 4--1-D-Ribitylamino-5-aminouracil in the cytosol. 6,7-Dimethyl-8-(1-D-ribityl)lumazine:6,7-dimethyl-8-(1-D-ribityl)lumazine 2,3-butanediyltransferase (EC 2.5.1.9), encoded by TX73_RS14130.
- ATP + Riboflavin → ADP + FMN in the cytosol. ATP:riboflavin 5'-phosphotransferase (EC 2.7.1.26), encoded by TX73_RS22700.
- ATP + FMN → PPi + FAD in the cytosol. ATP:FMN adenylyltransferase (EC 2.7.7.2), encoded by TX73_RS22700.
- D-Ribulose5-phosphate → H+ + Formate + 3-4-dihydroxy-2-butanone4-phosphate in the cytosol. D-ribulose 5-phosphate formate-lyase (L-3,4-dihydroxybutan-2-one 4-phosphate-forming) (EC 4.1.99.12), encoded by TX73_RS05620.
- Nicotinate ribonucleotide + Dimethylbenzimidazole ⇌ H+ + Niacin + alpha-Ribazole 5'-phosphate in the cytosol. Nicotinate-nucleotide:dimethylbenzimidazole phospho-D-ribosyltransferase (EC 2.4.2.21), encoded by TX73_RS03685 or TX73_RS10790.
- H2O + alpha-Ribazole 5'-phosphate ⇌ Phosphate + alpha-Ribazole in the cytosol. alpha-ribazole 5-phosphate phosphatase (EC 3.1.3.73), no gene assigned.

Genes: TX73_RS22700, TX73_RS05620, TX73_RS14125, TX73_RS14135, TX73_RS04830, TX73_RS03685, TX73_RS10790, TX73_RS14130

Subsystem: Riboflavin metabolism